Pathway: Biosynthesis of nucleotide sugars - Kocuria marina subsp. indica
KEGG pathway kii01250
Organism: Kocuria marina subsp. indica (Prokaryotes > Bacteria > Actinomycetota > Kocuria)
Genes are placed on KEGG's reference pathway by orthology. The organism may not use every step.
Only part of this genome's gene assignments is listed here.
Class: Pathway map

[UDP-MurNAc biosynthesis, Fru-6P => UDP-MurNAc (module M00995, complete in this genome)]
Step 1: D-Fructose 6-phosphate => D-Glucosamine 6-phosphate. L-Glutamine + D-Fructose 6-phosphate <=> L-Glutamate + D-Glucosamine 6-phosphate (R00768, EC 2.6.1.16). Catalysed by glutamine---fructose-6-phosphate transaminase (isomerizing): glmS (KocCE7_03345).
Step 2: D-Glucosamine 6-phosphate => alpha-D-Glucosamine 1-phosphate. alpha-D-Glucosamine 1-phosphate <=> D-Glucosamine 6-phosphate (R02060, EC 5.4.2.10). Catalysed by phosphoglucosamine mutase: KocCE7_03330.
Step 3: alpha-D-Glucosamine 1-phosphate => N-Acetyl-alpha-D-glucosamine 1-phosphate. Acetyl-CoA + alpha-D-Glucosamine 1-phosphate <=> CoA + N-Acetyl-alpha-D-glucosamine 1-phosphate (R05332, EC 2.3.1.157). Catalysed by bifunctional UDP-N-acetylglucosamine pyrophosphorylase / glucosamine-1-phosphate N-acetyltransferase: glmU (KocCE7_09225).
Step 4: N-Acetyl-alpha-D-glucosamine 1-phosphate => UDP-N-acetyl-alpha-D-glucosamine. UTP + N-Acetyl-alpha-D-glucosamine 1-phosphate <=> Diphosphate + UDP-N-acetyl-alpha-D-glucosamine (R00416, EC 2.7.7.23). Catalysed by bifunctional UDP-N-acetylglucosamine pyrophosphorylase / glucosamine-1-phosphate N-acetyltransferase: glmU.
Step 5: UDP-N-acetyl-alpha-D-glucosamine => UDP-N-acetyl-3-(1-carboxyvinyl)-D-glucosamine. Phosphoenolpyruvate + UDP-N-acetyl-alpha-D-glucosamine <=> UDP-N-acetyl-3-(1-carboxyvinyl)-D-glucosamine + Orthophosphate (R00660, EC 2.5.1.7). Catalysed by UDP-N-acetylglucosamine 1-carboxyvinyltransferase: murA (KocCE7_04910), murA (KocCE7_05170).
Step 6: UDP-N-acetyl-3-(1-carboxyvinyl)-D-glucosamine => UDP-N-acetylmuramate. UDP-N-acetylmuramate + NAD+ <=> UDP-N-acetyl-3-(1-carboxyvinyl)-D-glucosamine + NADH + H+ (R03191, EC 1.3.1.98). Catalysed by UDP-N-acetylmuramate dehydrogenase: KocCE7_02895. Alternatively: UDP-N-acetylmuramate + NADP+ <=> UDP-N-acetyl-3-(1-carboxyvinyl)-D-glucosamine + NADPH + H+ (R03192, EC 1.3.1.98). Catalysed by UDP-N-acetylmuramate dehydrogenase: KocCE7_02895.

[UDP-Glc biosynthesis, Glc => UDP-Glc (module M00549, complete in this genome)]
Step 1: alpha-D-Glucose => alpha-D-Glucose 6-phosphate. Polyphosphate + alpha-D-Glucose <=> Polyphosphate + alpha-D-Glucose 6-phosphate (R02189, EC 2.7.1.63). Catalysed by polyphosphate glucokinase: KocCE7_05460.
Step 2: alpha-D-Glucose 6-phosphate => D-Glucose 1-phosphate. D-Glucose 1-phosphate <=> alpha-D-Glucose 6-phosphate (R00959, EC 5.4.2.2). Catalysed by phosphoglucomutase: KocCE7_10500.
Step 3: D-Glucose 1-phosphate => UDP-glucose. UTP + D-Glucose 1-phosphate <=> Diphosphate + UDP-glucose (R00289, EC 2.7.7.9). Catalysed by UTP--glucose-1-phosphate uridylyltransferase: galU (KocCE7_03520).

[GDP-Man biosynthesis, Fru-6P => GDP-Man (module M01000, complete in this genome)]
Step 1: D-Fructose 6-phosphate <=> D-Mannose 6-phosphate. D-Mannose 6-phosphate <=> D-Fructose 6-phosphate (R00772, EC 5.3.1.8). Catalysed by mannose-6-phosphate isomerase: manA (KocCE7_01535).
Step 2: D-Mannose 6-phosphate <=> D-Mannose 1-phosphate (R01818, EC 5.4.2.8). Catalysed by phosphomannomutase: KocCE7_01530, KocCE7_10140.
Step 3: D-Mannose 1-phosphate => GDP-mannose. GTP + D-Mannose 1-phosphate <=> Diphosphate + GDP-mannose (R00885, EC 2.7.7.13). Catalysed by mannose-1-phosphate guanylyltransferase: KocCE7_09585.

[GDP-L-Fuc biosynthesis, GDP-Man => GDP-L-Fuc (module M01016, complete in this genome)]
Step 1: GDP-mannose => GDP-4-dehydro-6-deoxy-D-mannose. GDP-mannose <=> GDP-4-dehydro-6-deoxy-D-mannose + H2O (R00888, EC 4.2.1.47). Catalysed by GDPmannose 4,6-dehydratase: gmd (KocCE7_11115).
Step 2: GDP-4-dehydro-6-deoxy-D-mannose => GDP-L-fucose. GDP-L-fucose + NADP+ <=> GDP-4-dehydro-6-deoxy-D-mannose + NADPH + H+ (R05692, EC 1.1.1.271). Catalysed by GDP-L-fucose synthase: KocCE7_11120.

[UDP-ManNAcA biosynthesis, UDP-GlcNAc => UDP-ManNAcA (module M01014, complete in this genome)]
Step 1: UDP-N-acetyl-alpha-D-glucosamine <=> UDP-N-acetyl-D-mannosamine (R00420, EC 5.1.3.14). Catalysed by UDP-N-acetylglucosamine 2-epimerase (non-hydrolysing): KocCE7_06520.
Step 2: UDP-N-acetyl-D-mannosamine => UDP-N-acetyl-D-mannosaminouronate. UDP-N-acetyl-D-mannosamine + 2 NAD+ + H2O <=> UDP-N-acetyl-D-mannosaminouronate + 2 NADH + 2 H+ (R03317, EC 1.1.1.336). Catalysed by UDP-N-acetyl-D-mannosaminuronic acid dehydrogenase: KocCE7_06455.

[UDP-Galf biosynthesis, UDP-Glc => UDP-Galf (module M01004, complete in this genome)]
Step 1: UDP-glucose <=> UDP-alpha-D-galactose (R00291, EC 5.1.3.2). Catalysed by UDP-glucose 4-epimerase: galE (KocCE7_04165).
Step 2: UDP-alpha-D-galactose <=> UDP-alpha-D-galactofuranose (R00505, EC 5.4.99.9). Catalysed by UDP-galactopyranose mutase: glf (KocCE7_04570).

[Further reactions]
* UDP-glucose => UDP-glucuronate. UDP-glucose + H2O + 2 NAD+ <=> UDP-glucuronate + 2 NADH + 2 H+ (R00286, EC 1.1.1.22). Catalysed by UDPglucose 6-dehydrogenase: KocCE7_06515.
* alpha-D-Galactose => alpha-D-Galactose 1-phosphate. ATP + alpha-D-Galactose <=> ADP + alpha-D-Galactose 1-phosphate (R01092, EC 2.7.1.6). Catalysed by galactokinase: KocCE7_08905.
* D-Glucose 1-phosphate => ADP-glucose. ATP + D-Glucose 1-phosphate <=> Diphosphate + ADP-glucose (R00948, EC 2.7.7.27). Catalysed by glucose-1-phosphate adenylyltransferase: KocCE7_04645, glgC (KocCE7_06545).
* alpha-D-Glucose 6-phosphate <=> D-Fructose 6-phosphate (R13199, EC 5.3.1.9). Catalysed by glucose-6-phosphate isomerase: KocCE7_06245.
* UDP-L-arabinose <=> UDP-L-arabinofuranose (R09009, EC 5.4.99.9). Catalysed by UDP-galactopyranose mutase: glf.
* D-Fructose => D-Fructose 6-phosphate. ATP + D-Fructose <=> ADP + D-Fructose 6-phosphate (R00760, EC 2.7.1.4). Catalysed by fructokinase: KocCE7_10595.

[Modules complete in this genome]
* UDP-Glc biosynthesis, Glc => UDP-Glc (M00549)
* UDP-GlcNAc biosynthesis, prokaryotes, Fru-6P => UDP-GlcNAc (M00909)
* UDP-MurNAc biosynthesis, Fru-6P => UDP-MurNAc (M00995)
* GDP-L-Fuc biosynthesis, GDP-Man => GDP-L-Fuc (M01016)
* UDP-ManNAcA biosynthesis, UDP-GlcNAc => UDP-ManNAcA (M01014)
* UDP-Galf biosynthesis, UDP-Glc => UDP-Galf (M01004)
* GDP-Man biosynthesis, Fru-6P => GDP-Man (M01000)
